Glycerophospholipid metabolism in Clostridium botulinum A str. ATCC 19397 (part 2 of 2)
Subsystem of AGORA 1.03 Clostridium botulinum A str. ATCC 19397, a genome-scale metabolic model of Clostridium botulinum A str. ATCC 19397. It holds 189 reactions and 30 genes.

- Water + Phosphatidylglycerophosphate (14-methyl-hexadecanoyl, anteiso-C17) → Phosphatidylglycerol (14-methyl-hexadecanoyl, anteiso-C17) + hydrogenphosphate in the cytosol. anteisoheptadecanoyl-Phosphatidylglycerophosphate phosphohydrolase, encoded by g.1488.peg.2063.
- CDP-1,2-dianteisoheptadecanoylglycerol (14-methyl-hexadecanoyl, anteiso-C17) + L-serine → CMP + proton + Phosphatidylserine (14-methyl-hexadecanoyl, anteiso-C17) in the cytosol. anteisoheptadecanoyl-CDPdiacylglycerol-serine O-phosphatidyltransferase, encoded by g.1488.peg.1428.
- proton + Phosphatidylserine (14-methyl-hexadecanoyl, anteiso-C17) → carbon dioxide + Phosphatidylethanolamine (14-methyl-hexadecanoyl, anteiso-C17) in the cytosol. anteisoheptadecanoyl-phosphatidylserine decarboxylase, encoded by g.1488.peg.380 or g.1488.peg.774 or g.1488.peg.1001.
- Water + 1,2-dianteisoheptadecanoyl-sn-glycerol 3-phosphate (14-methyl-hexadecanoyl, anteiso-C17) → 1,2-Dianteisoheptadecanoyl-sn-glycerol + hydrogenphosphate in the cytosol. anteisoheptadecanoyl-phosphatidic acid phosphatase, no gene assigned.
- 1,2-Dianteisoheptadecanoyl-sn-glycerol + UDPglucose ⇌ proton + Monoglucosyl-1,2 dianteisoheptadecanoylglycerol + UDP in the cytosol. anteisoheptadecanoyl-UDP-glucosyltransferase (monoglucosyl), encoded by g.1488.peg.416.
- Monoglucosyl-1,2 dianteisoheptadecanoylglycerol + UDPglucose ⇌ Diglucosyl-1,2 dianteisoheptadecanoylglycerol + proton + UDP in the cytosol. anteisoheptadecanoyl-UDP-glucosyltransferase (diglucosyl), encoded by g.1488.peg.416.
- 1,2-Dianteisoheptadecanoyl-sn-glycerol + ATP → ADP + proton + 1,2-dianteisoheptadecanoyl-sn-glycerol 3-phosphate (14-methyl-hexadecanoyl, anteiso-C17) in the cytosol. anteisoheptadecanoyl-Diacylglycerol kinase, encoded by g.1488.peg.2657.
- Glycerol 3-phosphate + proton + fa1coa,Iso-C14:0 CoA Isotetradecanoyl-CoA → 1-isotetradecanoyl-sn-glycerol 3-phosphate (12-methyl-tridecanoyl, iso-C14) + Coenzyme A in the cytosol. isotetradecanoyl-glycerol-3-phosphate O-acyltransferase, encoded by (g.1488.peg.1963) and (g.1488.peg.1551).
- 1-isotetradecanoyl-sn-glycerol 3-phosphate (12-methyl-tridecanoyl, iso-C14) + fa1coa,Iso-C14:0 CoA Isotetradecanoyl-CoA → Coenzyme A + proton + 1,2-diisotetradecanoyl-sn-glycerol 3-phosphate (12-methyl-tridecanoyl, iso-C14) in the cytosol. isotetradecanoyl-1-acylglycerol-3-phosphate O-acyltransferase, encoded by g.1488.peg.1046 or g.1488.peg.2693.
- CTP + proton + 1,2-diisotetradecanoyl-sn-glycerol 3-phosphate (12-methyl-tridecanoyl, iso-C14) → CDP-1,2-diisotetradecanoylglycerol (12-methyl-tridecanoyl, iso-C14) + Diphosphate in the cytosol. isotetradecanoyl-phosphatidate cytidylyltransferase, encoded by g.1488.peg.1834.
- CDP-1,2-diisotetradecanoylglycerol (12-methyl-tridecanoyl, iso-C14) + Glycerol 3-phosphate → CMP + proton + Phosphatidylglycerophosphate (12-methyltridecanoyl, iso-C14) in the cytosol. isotetradecanoyl-CDPdiacylglycerolsn-glycerol-3-phosphate 3-phosphatidyltransferase, encoded by g.1488.peg.1056.
- Water + Phosphatidylglycerophosphate (12-methyltridecanoyl, iso-C14) → Phosphatidylglycerol (12-methyltridecanoyl, iso-C14) + hydrogenphosphate in the cytosol. isotetradecanoyl-Phosphatidylglycerophosphate phosphohydrolase, encoded by g.1488.peg.2063.
- CDP-1,2-diisotetradecanoylglycerol (12-methyl-tridecanoyl, iso-C14) + L-serine → CMP + proton + Phosphatidylserine (12-methyl-tridecanoyl, iso-C14) in the cytosol. isotetradecanoyl-CDPdiacylglycerol-serine O-phosphatidyltransferase, encoded by g.1488.peg.1428.
- proton + Phosphatidylserine (12-methyl-tridecanoyl, iso-C14) → carbon dioxide + Phosphatidylethanolamine (12-methyl-tridecanoyl, iso-C14) in the cytosol. isotetradecanoyl-phosphatidylserine decarboxylase, encoded by g.1488.peg.380 or g.1488.peg.1001 or g.1488.peg.774.
- Glycerol 3-phosphate + proton + fa3coa,Iso-C15:0 CoA Isopentadecanoyl-CoA → 1-isopentadecanoyl-sn-glycerol 3-phosphate (13-methyl-tetradecanoyl, iso-C15) + Coenzyme A in the cytosol. isopentadecanoyl-glycerol-3-phosphate O-acyltransferase, encoded by (g.1488.peg.1963) and (g.1488.peg.1551).
- 1-isopentadecanoyl-sn-glycerol 3-phosphate (13-methyl-tetradecanoyl, iso-C15) + fa3coa,Iso-C15:0 CoA Isopentadecanoyl-CoA → Coenzyme A + proton + 1,2-diisopentadecanoyl-sn-glycerol 3-phosphate (13-methyl-tetradecanoyl, iso-C15) in the cytosol. isopentadecanoyl-1-acylglycerol-3-phosphate O-acyltransferase, encoded by g.1488.peg.1046 or g.1488.peg.2693.
- CTP + proton + 1,2-diisopentadecanoyl-sn-glycerol 3-phosphate (13-methyl-tetradecanoyl, iso-C15) → CDP-1,2-diisopentadecanoylglycerol (13-methyl-tetradecanoyl, iso-C15) + Diphosphate in the cytosol. isopentadecanoyl-phosphatidate cytidylyltransferase, encoded by g.1488.peg.1834.
- CDP-1,2-diisopentadecanoylglycerol (13-methyl-tetradecanoyl, iso-C15) + Glycerol 3-phosphate → CMP + proton + Phosphatidylglycerophosphate (13-methyltetradecanoyl, iso-C15) in the cytosol. isopentadecanoyl-CDPdiacylglycerolsn-glycerol-3-phosphate 3-phosphatidyltransferase, encoded by g.1488.peg.1056.
- Water + Phosphatidylglycerophosphate (13-methyltetradecanoyl, iso-C15) → Phosphatidylglycerol (13-methyltetradecanoyl, iso-C15) + hydrogenphosphate in the cytosol. isopentadecanoyl-Phosphatidylglycerophosphate phosphohydrolase, encoded by g.1488.peg.2063.
- CDP-1,2-diisopentadecanoylglycerol (13-methyl-tetradecanoyl, iso-C15) + L-serine → CMP + proton + Phosphatidylserine (13-methyl-tetradecanoyl, iso-C15) in the cytosol. isopentadecanoyl-CDPdiacylglycerol-serine O-phosphatidyltransferase, encoded by g.1488.peg.1428.
- proton + Phosphatidylserine (13-methyl-tetradecanoyl, iso-C15) → carbon dioxide + Phosphatidylethanolamine (13-methyl-tetradecanoyl, iso-C15) in the cytosol. isopentadecanoyl-phosphatidylserine decarboxylase, encoded by g.1488.peg.380 or g.1488.peg.774 or g.1488.peg.1001.
- Glycerol 3-phosphate + proton + fa6coa,Iso-C16:0 CoA Isohexadecanoyl-CoA → 1-isohexadecanoyl-sn-glycerol 3-phosphate (14-methyl-pentadecanoyl, iso-C16) + Coenzyme A in the cytosol. isohexadecanoyl-glycerol-3-phosphate O-acyltransferase, encoded by (g.1488.peg.1963) and (g.1488.peg.1551).
- 1-isohexadecanoyl-sn-glycerol 3-phosphate (14-methyl-pentadecanoyl, iso-C16) + fa6coa,Iso-C16:0 CoA Isohexadecanoyl-CoA → Coenzyme A + proton + 1,2-diisohexadecanoyl-sn-glycerol 3-phosphate (14-methyl-pentadecanoyl, iso-C16) in the cytosol. isohexadecanoyl-1-acylglycerol-3-phosphate O-acyltransferase, encoded by g.1488.peg.2693 or g.1488.peg.1046.
- CTP + proton + 1,2-diisohexadecanoyl-sn-glycerol 3-phosphate (14-methyl-pentadecanoyl, iso-C16) → CDP-1,2-diisohexadecanoylglycerol (14-methyl-pentadecanoyl, iso-C16) + Diphosphate in the cytosol. isohexadecanoyl-phosphatidate cytidylyltransferase, encoded by g.1488.peg.1834.
- CDP-1,2-diisohexadecanoylglycerol (14-methyl-pentadecanoyl, iso-C16) + Glycerol 3-phosphate → CMP + proton + Phosphatidylglycerophosphate (14-methylpentadecanoyl, iso-C16) in the cytosol. isohexadecanoyl-CDPdiacylglycerolsn-glycerol-3-phosphate 3-phosphatidyltransferase, encoded by g.1488.peg.1056.
- Water + Phosphatidylglycerophosphate (14-methylpentadecanoyl, iso-C16) → Phosphatidylglycerol (14-methylpentadecanoyl, iso-C16) + hydrogenphosphate in the cytosol. isohexadecanoyl-Phosphatidylglycerophosphate phosphohydrolase, encoded by g.1488.peg.2063.
- CDP-1,2-diisohexadecanoylglycerol (14-methyl-pentadecanoyl, iso-C16) + L-serine → CMP + proton + Phosphatidylserine (14-methyl-pentadecanoyl, iso-C16) in the cytosol. isohexadecanoyl-CDPdiacylglycerol-serine O-phosphatidyltransferase, encoded by g.1488.peg.1428.
- proton + Phosphatidylserine (14-methyl-pentadecanoyl, iso-C16) → carbon dioxide + Phosphatidylethanolamine (14-methyl-pentadecanoyl, iso-C16) in the cytosol. isohexadecanoyl-phosphatidylserine decarboxylase, encoded by g.1488.peg.380 or g.1488.peg.774 or g.1488.peg.1001.
- Glycerol 3-phosphate + fa11coa, Iso-C17:0 CoA Isoheptadecanoyl-CoA → 1-isoheptadecanoyl-sn-glycerol 3-phosphate (15-methyl-hexadecanoyl, iso-C17) + Coenzyme A in the cytosol. isoheptadecanoyl-glycerol-3-phosphate O-acyltransferase, encoded by (g.1488.peg.1963) and (g.1488.peg.1551).
- 1-isoheptadecanoyl-sn-glycerol 3-phosphate (15-methyl-hexadecanoyl, iso-C17) + fa11coa, Iso-C17:0 CoA Isoheptadecanoyl-CoA → Coenzyme A + 1,2-diisoheptadecanoyl-sn-glycerol 3-phosphate (15-methyl-hexadecanoyl, iso-C17) in the cytosol. isoheptadecanoyl-1-acylglycerol-3-phosphate O-acyltransferase, encoded by g.1488.peg.1046 or g.1488.peg.2693.
- CTP + proton + 1,2-diisoheptadecanoyl-sn-glycerol 3-phosphate (15-methyl-hexadecanoyl, iso-C17) → CDP-1,2-diisoheptadecanoylglycerol (15-methyl-hexadecanoyl, iso-C17) + Diphosphate in the cytosol. isoheptadecanoyl-phosphatidate cytidylyltransferase, encoded by g.1488.peg.1834.
- CDP-1,2-diisoheptadecanoylglycerol (15-methyl-hexadecanoyl, iso-C17) + Glycerol 3-phosphate → CMP + proton + Phosphatidylglycerophosphate (15-methyl-hexadecanoyl, iso-C17) in the cytosol. isoheptadecanoyl-CDPdiacylglycerolsn-glycerol-3-phosphate 3-phosphatidyltransferase, encoded by g.1488.peg.1056.
- Water + Phosphatidylglycerophosphate (15-methyl-hexadecanoyl, iso-C17) → Phosphatidylglycerol (15-methyl-hexadecanoyl, iso-C17) + hydrogenphosphate in the cytosol. isoheptadecanoyl-Phosphatidylglycerophosphate phosphohydrolase, encoded by g.1488.peg.2063.
- CDP-1,2-diisoheptadecanoylglycerol (15-methyl-hexadecanoyl, iso-C17) + L-serine → CMP + proton + Phosphatidylserine (15-methyl-hexadecanoyl, iso-C17) in the cytosol. isoheptadecanoyl-CDPdiacylglycerol-serine O-phosphatidyltransferase, encoded by g.1488.peg.1428.
- proton + Phosphatidylserine (15-methyl-hexadecanoyl, iso-C17) → carbon dioxide + Phosphatidylethanolamine (15-methyl-hexadecanoyl, iso-C17) in the cytosol. isoheptadecanoyl-phosphatidylserine decarboxylase, encoded by g.1488.peg.380 or g.1488.peg.1001 or g.1488.peg.774.
- Water + 1,2-diisoheptadecanoyl-sn-glycerol 3-phosphate (15-methyl-hexadecanoyl, iso-C17) → 1,2-Diisoheptadecanoyl-sn-glycerol + hydrogenphosphate in the cytosol. isoheptadecanoyl-phosphatidic acid phosphatase, no gene assigned.
- 1,2-Diisoheptadecanoyl-sn-glycerol + ATP → ADP + proton + 1,2-diisoheptadecanoyl-sn-glycerol 3-phosphate (15-methyl-hexadecanoyl, iso-C17) in the cytosol. isoheptadecanoyl-Diacylglycerol kinase, encoded by g.1488.peg.2657.
- CTP + Glycerol 3-phosphate + proton → CDPglycerol + Diphosphate in the cytosol. glycerol-3-phosphate cytidylyltransferase (EC 2.7.7.39), encoded by unknown gene.
- CDP-1,2-ditetradecanoylglycerol + L-serine → CMP + proton + phosphatidylserine (ditetradecanoyl, n-C14:0) in the cytosol. Phosphatidylserine syntase (n-C14:0), encoded by g.1488.peg.1428.
- proton + phosphatidylserine (ditetradecanoyl, n-C14:0) → carbon dioxide + phosphatidylethanolamine (ditetradecanoyl, n-C14:0) in the cytosol. Phosphatidylserine decarboxylase (n-C14:0), encoded by g.1488.peg.380 or g.1488.peg.1001 or g.1488.peg.774.
- 1,2-Dianteisopentadecanoyl-sn-glycerol + UDPglucose ⇌ proton + Monoglucosyl-1,2 dianteisopentadecanoylglycerol + UDP in the cytosol. anteisopentadecanoyl-UDP-glucosyltransferase (monoglucosyl), encoded by g.1488.peg.416.
- Monoglucosyl-1,2 dianteisopentadecanoylglycerol + UDPglucose ⇌ Diglucosyl-1,2 dianteisopentadecanoylglycerol + proton + UDP in the cytosol. anteisopentadecanoyl-UDP-glucosyltransferase (diglucosyl), encoded by g.1488.peg.416.
- Acetyl-CoA + Water + 2,3,4,5-Tetrahydrodipicolinate ⇌ N Acetyl L 2 amino 6 oxopimelate + Coenzyme A in the cytosol. apolipoprotein N acyl transferase, encoded by g.1488.peg.2459.
- 1,2-Diacyl-sn-glycerol (didodecanoyl, n-C12:0) + ATP → ADP + proton + 1,2-didodecanoyl-sn-glycerol 3-phosphate in the cytosol. diacylglycerol kinase (n-C12:0), encoded by g.1488.peg.2657.
- 1,2-Diacyl-sn-glycerol (ditetradecanoyl, n-C14:0) + ATP → ADP + proton + 1,2-ditetradecanoyl-sn-glycerol 3-phosphate in the cytosol. diacylglycerol kinase (n-C14:0), encoded by g.1488.peg.2657.
- 1,2-Diacyl-sn-glycerol (ditetradec-7-enoyl, n-C14:1) + ATP → ADP + proton + 1,2-ditetradec-7-enoyl-sn-glycerol 3-phosphate in the cytosol. diacylglycerol kinase (n-C14:1), encoded by g.1488.peg.2657.
- 1,2-Diacyl-sn-glycerol (dihexadecanoyl, n-C16:0) + ATP → ADP + proton + 1,2-dihexadecanoyl-sn-glycerol 3-phosphate in the cytosol. diacylglycerol kinase (n-C16:0) (EC 2.7.1.107), encoded by g.1488.peg.2657.
- 1,2-Diacyl-sn-glycerol (dihexadec-9-enoyl, n-C16:1) + ATP → ADP + proton + 1,2-dihexadec-9-enoyl-sn-glycerol 3-phosphate in the cytosol. diacylglycerol kinase (n-C16:1), encoded by g.1488.peg.2657.
- 1,2-Diacyl-sn-glycerol (dioctadec-11-enoyl, n-C18:1) + ATP → ADP + proton + 1,2-dioctadec-11-enoyl-sn-glycerol 3-phosphate in the cytosol. diacylglycerol kinase (n-C18:1), encoded by g.1488.peg.2657.
- sn-Glycero-3-phosphocholine + Water → Choline + Glycerol 3-phosphate + proton in the cytosol. Glycerophosphodiester Phosphodiesterase (Glycerophosphocholine) (EC 3.1.4.2, 3.1.4.46), encoded by g.1488.peg.524 or g.1488.peg.2540 or g.1488.peg.1617.
- 1,2-Dianteisopentadecanoyl-sn-glycerol + ATP → ADP + proton + 1,2-dianteisopentadecanoyl-sn-glycerol 3-phosphate (12-methyl-tetradecanoyl, anteiso-C15) in the cytosol. anteisopentadecanoyl-Diacylglycerol kinase, encoded by g.1488.peg.2657.
- 1,2-Diisohexadecanoyl-sn-glycerol + ATP → ADP + proton + 1,2-diisohexadecanoyl-sn-glycerol 3-phosphate (14-methyl-pentadecanoyl, iso-C16) in the cytosol. isohexadecanoyl-Diacylglycerol kinase, encoded by g.1488.peg.2657.
- 1,2-Diisopentadecanoyl-sn-glycerol + ATP → ADP + proton + 1,2-diisopentadecanoyl-sn-glycerol 3-phosphate (13-methyl-tetradecanoyl, iso-C15) in the cytosol. isopentadecanoyl-Diacylglycerol kinase, encoded by g.1488.peg.2657.
- 1,2-Diisotetradecanoyl-sn-glycerol + ATP → ADP + proton + 1,2-diisotetradecanoyl-sn-glycerol 3-phosphate (12-methyl-tridecanoyl, iso-C14) in the cytosol. isotetradecanoyl-Diacylglycerol kinase, encoded by g.1488.peg.2657.
- 1-Acyl-sn-glycero-3-phosphoethanolamine (n-C12:0) + Water → laurate + sn-Glycero-3-phosphoethanolamine + proton in the cytosol. Lysophospholipase L1 (2-acylglycerophosphoethanolamine, n-C12:0), encoded by g.1488.peg.3153.
- sn-Glycero-3-phosphoethanolamine + Water → Ethanolamine + Glycerol 3-phosphate + proton in the cytosol. Glycerophosphodiester phosphodiesterase (Glycerophosphoethanolamine) (EC 3.1.4.2, 3.1.4.46), encoded by g.1488.peg.524 or g.1488.peg.2540 or g.1488.peg.1617.
- 1-Acyl-sn-glycero-3-phosphoethanolamine (n-C14:0) + Water → sn-Glycero-3-phosphoethanolamine + proton + tetradecanoate (n-C14:0) in the cytosol. Lysophospholipase L1 (2-acylglycerophosphoethanolamine, n-C14:0), encoded by g.1488.peg.3153.
- 1-Acyl-sn-glycero-3-phosphoethanolamine (n-C14:1) + Water → sn-Glycero-3-phosphoethanolamine + proton + tetradecenoate (n-C14:1) in the cytosol. Lysophospholipase L1 (2-acylglycerophosphoethanolamine, n-C14:1), encoded by g.1488.peg.3153.
- 1-Acyl-sn-glycero-3-phosphoethanolamine (n-C16:0) + Water → sn-Glycero-3-phosphoethanolamine + proton + Hexadecanoate (n-C16:0) in the cytosol. Lysophospholipase L1 (2-acylglycerophosphoethanolamine, n-C16:0), encoded by g.1488.peg.3153.
- 1-Acyl-sn-glycero-3-phosphoethanolamine (n-C16:1) + Water → sn-Glycero-3-phosphoethanolamine + proton + Hexadecenoate (n-C16:1) in the cytosol. Lysophospholipase L1 (2-acylglycerophosphoethanolamine, n-C16:1), encoded by g.1488.peg.3153.
- 1-Acyl-sn-glycero-3-phosphoethanolamine (n-C18:0) + Water → sn-Glycero-3-phosphoethanolamine + proton + octadecanoate (n-C18:0) in the cytosol. Lysophospholipase L1 (2-acylglycerophosphoethanolamine, n-C18:0), encoded by g.1488.peg.3153.
- 1-Acyl-sn-glycero-3-phosphoethanolamine (n-C18:1) + Water → sn-Glycero-3-phosphoethanolamine + proton + octadecenoate (n-C18:1) in the cytosol. Lysophospholipase L1 (2-acylglycerophosphoethanolamine, n-C18:1), encoded by g.1488.peg.3153.
- 1-Acyl-sn-glycero-3-phosphoglycerol (n-C12:0) + Water → laurate + Glycerophosphoglycerol + proton in the cytosol. Lysophospholipase L1 (2-acylglycerophosphoglycerol, n-C12:0), encoded by g.1488.peg.3153.
- Glycerophosphoglycerol + Water → Glycerol 3-phosphate + Glycerol + proton in the cytosol. Glycerophosphodiester phosphodiesterase (Glycerophosphoglycerol) (EC 3.1.4.46), encoded by g.1488.peg.2540 or g.1488.peg.1617 or g.1488.peg.524.
- 1-Acyl-sn-glycero-3-phosphoglycerol (n-C14:0) + Water → Glycerophosphoglycerol + proton + tetradecanoate (n-C14:0) in the cytosol. Lysophospholipase L1 (2-acylglycerophosphoglycerol, n-C14:0), encoded by g.1488.peg.3153.
- 1-Acyl-sn-glycero-3-phosphoglycerol (n-C14:1) + Water → Glycerophosphoglycerol + proton + tetradecenoate (n-C14:1) in the cytosol. Lysophospholipase L1 (2-acylglycerophosphoglycerol, n-C14:1), encoded by g.1488.peg.3153.
- 1-Acyl-sn-glycero-3-phosphoglycerol (n-C16:0) + Water → Glycerophosphoglycerol + proton + Hexadecanoate (n-C16:0) in the cytosol. Lysophospholipase L1 (2-acylglycerophosphoglycerol, n-C16:0), encoded by g.1488.peg.3153.
- 1-Acyl-sn-glycero-3-phosphoglycerol (n-C16:1) + Water → Glycerophosphoglycerol + proton + Hexadecenoate (n-C16:1) in the cytosol. Lysophospholipase L1 (2-acylglycerophosphoglycerol, n-C16:1), encoded by g.1488.peg.3153.
- 1-Acyl-sn-glycero-3-phosphoglycerol (n-C18:0) + Water → Glycerophosphoglycerol + proton + octadecanoate (n-C18:0) in the cytosol. Lysophospholipase L1 (2-acylglycerophosphoglycerol, n-C18:0), encoded by g.1488.peg.3153.
- 1-Acyl-sn-glycero-3-phosphoglycerol (n-C18:1) + Water → Glycerophosphoglycerol + proton + octadecenoate (n-C18:1) in the cytosol. Lysophospholipase L1 (2-acylglycerophosphoglycerol, n-C18:1), encoded by g.1488.peg.3153.
- 2-dodecanoyl-sn-glycerol 3-phosphate + Water → laurate + Glycerol 3-phosphate + 2 proton in the cytosol. Lysophospholipase L2 (2-acylglycerophosphotidate, n-C12:0) (EC 3.1.1.5), encoded by g.1488.peg.3153.
- 2-tetradecanoyl-sn-glycerol 3-phosphate + Water → Glycerol 3-phosphate + 2 proton + tetradecanoate (n-C14:0) in the cytosol. Lysophospholipase L2 (2-acylglycerophosphotidate, n-C14:0) (EC 3.1.1.5), encoded by g.1488.peg.3153.
- 2-tetradec-7-enoyl-sn-glycerol 3-phosphate + Water → Glycerol 3-phosphate + 2 proton + tetradecenoate (n-C14:1) in the cytosol. Lysophospholipase L2 (2-acylglycerophosphotidate, n-C14:1) (EC 3.1.1.5), encoded by g.1488.peg.3153.
- 2-hexadecanoyl-sn-glycerol 3-phosphate + Water → Glycerol 3-phosphate + 2 proton + Hexadecanoate (n-C16:0) in the cytosol. Lysophospholipase L2 (2-acylglycerophosphotidate, n-C16:0) (EC 3.1.1.5), encoded by g.1488.peg.3153.
- 2-hexadec-9-enoyl-sn-glycerol 3-phosphate + Water → Glycerol 3-phosphate + 2 proton + Hexadecenoate (n-C16:1) in the cytosol. Lysophospholipase L2 (2-acylglycerophosphotidate, n-C16:1), encoded by g.1488.peg.3153.
- 2-octadecanoyl-sn-glycerol 3-phosphate + Water → Glycerol 3-phosphate + 2 proton + octadecanoate (n-C18:0) in the cytosol. Lysophospholipase L2 (2-acylglycerophosphotidate, n-C18:0) (EC 3.1.1.5), encoded by g.1488.peg.3153.
- 2-octadec-11-enoyl-sn-glycerol 3-phosphate + Water → Glycerol 3-phosphate + 2 proton + octadecenoate (n-C18:1) in the cytosol. Lysophospholipase L2 (2-acylglycerophosphotidate, n-C18:1), encoded by g.1488.peg.3153.
- 2-Acyl-sn-glycero-3-phosphoethanolamine (n-C12:0) + Water → laurate + sn-Glycero-3-phosphoethanolamine + proton in the cytosol. Lysophospholipase L2 (2-acylglycerophosphoethanolamine, n-C12:0), encoded by g.1488.peg.3153.
- 2-Acyl-sn-glycero-3-phosphoethanolamine (n-C14:0) + Water → sn-Glycero-3-phosphoethanolamine + proton + tetradecanoate (n-C14:0) in the cytosol. Lysophospholipase L2 (2-acylglycerophosphoethanolamine, n-C14:0), encoded by g.1488.peg.3153.
- 2-Acyl-sn-glycero-3-phosphoethanolamine (n-C14:1) + Water → sn-Glycero-3-phosphoethanolamine + proton + tetradecenoate (n-C14:1) in the cytosol. Lysophospholipase L2 (2-acylglycerophosphoethanolamine, n-C14:1), encoded by g.1488.peg.3153.
- 2-Acyl-sn-glycero-3-phosphoethanolamine (n-C16:0) + Water → sn-Glycero-3-phosphoethanolamine + proton + Hexadecanoate (n-C16:0) in the cytosol. Lysophospholipase L2 (2-acylglycerophosphoethanolamine, n-C16:0) (EC 3.1.1.5), encoded by g.1488.peg.3153.
- 2-Acyl-sn-glycero-3-phosphoethanolamine (n-C16:1) + Water → sn-Glycero-3-phosphoethanolamine + proton + Hexadecenoate (n-C16:1) in the cytosol. Lysophospholipase L2 (2-acylglycerophosphoethanolamine, n-C16:1), encoded by g.1488.peg.3153.
- 2-Acyl-sn-glycero-3-phosphoethanolamine (n-C18:0) + Water → sn-Glycero-3-phosphoethanolamine + proton + octadecanoate (n-C18:0) in the cytosol. Lysophospholipase L2 (2-acylglycerophosphoethanolamine, n-C18:0) (EC 3.1.1.5), encoded by g.1488.peg.3153.
- 2-Acyl-sn-glycero-3-phosphoethanolamine (n-C18:1) + Water → sn-Glycero-3-phosphoethanolamine + proton + octadecenoate (n-C18:1) in the cytosol. Lysophospholipase L2 (2-acylglycerophosphoethanolamine, n-C18:1), encoded by g.1488.peg.3153.
- 2-Acyl-sn-glycero-3-phosphoglycerol (n-C12:0) + Water → laurate + Glycerophosphoglycerol + proton in the cytosol. Lysophospholipase L2 (2-acylglycerophosphoglycerol, n-C12:0), encoded by g.1488.peg.3153.
- 2-Acyl-sn-glycero-3-phosphoglycerol (n-C14:0) + Water → Glycerophosphoglycerol + proton + tetradecanoate (n-C14:0) in the cytosol. Lysophospholipase L2 (2-acylglycerophosphoglycerol, n-C14:0), encoded by g.1488.peg.3153.
- 2-Acyl-sn-glycero-3-phosphoglycerol (n-C14:1) + Water → Glycerophosphoglycerol + proton + tetradecenoate (n-C14:1) in the cytosol. Lysophospholipase L2 (2-acylglycerophosphoglycerol, n-C14:1), encoded by g.1488.peg.3153.
- 2-Acyl-sn-glycero-3-phosphoglycerol (n-C16:0) + Water → Glycerophosphoglycerol + proton + Hexadecanoate (n-C16:0) in the cytosol. Lysophospholipase L2 (2-acylglycerophosphoglycerol, n-C16:0), encoded by g.1488.peg.3153.
- 2-Acyl-sn-glycero-3-phosphoglycerol (n-C16:1) + Water → Glycerophosphoglycerol + proton + Hexadecenoate (n-C16:1) in the cytosol. Lysophospholipase L2 (2-acylglycerophosphoglycerol, n-C16:1), encoded by g.1488.peg.3153.
- 2-Acyl-sn-glycero-3-phosphoglycerol (n-C18:0) + Water → Glycerophosphoglycerol + proton + octadecanoate (n-C18:0) in the cytosol. Lysophospholipase L2 (2-acylglycerophosphoglycerol, n-C18:0), encoded by g.1488.peg.3153.
- 2-Acyl-sn-glycero-3-phosphoglycerol (n-C18:1) + Water → Glycerophosphoglycerol + proton + octadecenoate (n-C18:1) in the cytosol. Lysophospholipase L2 (2-acylglycerophosphoglycerol, n-C18:1), encoded by g.1488.peg.3153.
- CTP + O-phosphonatoethanaminium(1-) + proton → CDP-ethanolamine(1-) + Diphosphate in the cytosol. Phosphoethanolamine Cytidyltransferase (EC 2.7.7.14), encoded by g.1488.peg.2152.